One subsystem of Rhodobacter_CACIA_14H1_SEED_model (rtsantos3/RiceMM), a genome-scale metabolic model of an organism or community that the file does not name: 6 reactions and 7 genes.
The model file names no subsystems; reactions are grouped by the subsystem or pathway that their identifiers have in BiGG, VMH, KEGG or MetaCyc, so a group may be only a fragment of its pathway.

reaction | equation | compartment | EC | gene rule | PMID
rxn04674 | S-Adenosyl-L-methionine + Demethylphylloquinone → H+ + S-Adenosyl-homocysteine + Vitamin K1 | cytosol_0 | 2.1.1.163 | kb|g.220339.CDS.2528 | -
L-Tyrosine:2-oxoglutarate aminotransferase | 2-Oxoglutarate + L-Tyrosine ⇌ p-hydroxyphenylpyruvate + L-Glutamate | cytosol_0 | 2.6.1.1, 2.6.1.5, 2.6.1.57 | kb|g.220339.CDS.2912 and kb|g.220339.CDS.1479 | -
rxn03397_c0 | S-Adenosyl-L-methionine + 2-Octaprenyl-6-methoxy-1,4-benzoquinone → H+ + 2-Octaprenyl-3-methyl-6-methoxy-1,4-benzoquinone + S-Adenosyl-homocysteine | cytosol_0 | 2.1.1.201 | kb|g.220339.CDS.2528 | -
2-Octaprenyl-3-methyl-6-methoxy-1,4-benzoquinone ,NADPH2:oxygen | 2-Octaprenyl-3-methyl-6-methoxy-1,4-benzoquinone + O2 + NADPH → NADP + H2O + 2-Octaprenyl-3-methyl-5-hydroxy-6-methoxy-1,4-benzoquinone | cytosol_0 | 1.14.13.- | kb|g.220339.CDS.1854 | -
rxn03394 | H+ + O2 + 2-Octaprenylphenol + NADPH → NADP + H2O + 2-Octaprenyl-6-hydroxyphenol | cytosol_0 | 1.14.13.- | kb|g.220339.CDS.848 or kb|g.220339.CDS.2529 | -
Hydroxybenzoate octaprenyltransferase | 4-Hydroxybenzoate + Farnesylfarnesylgeraniol → 3-Octaprenyl-4-hydroxybenzoate + PPi | cytosol_0 | 2.5.1.-, 2.5.1.39 | kb|g.220339.CDS.661 | -

Subsystem: Ubiquinone and other terpenoid-quinone biosynthesis